One subsystem of filtered-Reactions.tbl (DriesClose/Validation-PaRMMoSaHN), a genome-scale metabolic model of an organism or community that the file does not name: 3 reactions and 3 genes.

- CO2 + NH3 + ATP <-> 2 H+ + ADP + Carbamoylphosphate in the cytosol. ATP:carbamate phosphotransferase (EC 2.7.2.2), encoded by OCPOBL_02070 or OCPOBL_28655.
- ATP + Carbamate <-> ADP + Carbamoylphosphate in the cytosol. ATP:carbamate phosphotransferase (EC 2.7.2.2), encoded by OCPOBL_02070 or OCPOBL_28655.
- Carbamoylphosphate + Ornithine -> H+ + Phosphate + Citrulline in the cytosol. Carbamoyl-phosphate:L-ornithine carbamoyltransferase (EC 2.1.3.3), encoded by OCPOBL_20435.

Subsystem: ARGDEGRAD-PWY2